De Novo Triacylglycerol Biosynthesis TG(a-25:0/a-17:0/i-17:0) (SMP0039192, PW040096)

Organism: Homo sapiens
Category: Metabolite Pathway / Metabolic

Reactions and transport
1. NADH + Dihydroxyacetone phosphate + Hydrogen Ion => NAD + Glycerol 3-phosphate; enzyme: Glycerol-3-phosphate dehydrogenase [NAD(+)], cytoplasmic (GPD1)
2. Anteisopentacosanoyl-CoA + Glycerol 3-phosphate => Coenzyme A + LPA(a-25:0/0:0); enzyme: Glycerol-3-phosphate acyltransferase 1, mitochondrial (GPAM)
3. LPA(a-25:0/0:0) + Anteisoheptadecanoyl-CoA => Coenzyme A + PA(a-25:0/a-17:0); enzyme: 1-acyl-sn-glycerol-3-phosphate acyltransferase alpha (AGPAT1)
4. PA(a-25:0/a-17:0) + Water => DG(a-25:0/a-17:0/0:0) + Phosphate; enzyme: Phosphatidate phosphatase LPIN1 (LPIN1)
5. DG(a-25:0/a-17:0/0:0) + Isoheptadecanoyl-CoA => Coenzyme A + TG(a-25:0/a-17:0/i-17:0); enzyme: Diacylglycerol O-acyltransferase 1 (DGAT1)

Linked pathways
Glycolysis via Dihydroxyacetone phosphate

Proteins
Glycerol-3-phosphate acyltransferase 1, mitochondrial (GPAM, Q9HCL2); Glycerol-3-phosphate dehydrogenase [NAD(+)], cytoplasmic (GPD1, P21695); 1-acyl-sn-glycerol-3-phosphate acyltransferase alpha (AGPAT1, Q99943); Diacylglycerol O-acyltransferase 1 (DGAT1, O75907); Phosphatidate phosphatase LPIN1 (LPIN1, Q14693)

Metabolites
Anteisoheptadecanoyl-CoA; Anteisopentacosanoyl-CoA; Coenzyme A; DG(a-25:0/a-17:0/0:0); Dihydroxyacetone phosphate; Glycerol 3-phosphate; Hydrogen Ion; Isoheptadecanoyl-CoA; LPA(a-25:0/0:0); NAD; NADH; PA(a-25:0/a-17:0); Phosphate; TG(a-25:0/a-17:0/i-17:0); Water

Summary
A triglyceride (TG, triacylglycerol, TAG, or triacylglyceride) is an ester derived from glycerol and three fatty acids. Triglycerides are the main constituents of body fat in humans and other animals, as well as vegetable fat. They are also present in the blood to enable the bidirectional transference of adipose fat and blood glucose from the liver, and are a major component of human skin oils. (Wikipedia) De novo biosynthesis of triglycerides is also known as the phosphatidic acid pathway, and it is mainly associated with the liver and adipose tissue. All membrane-localized enzymes are coloured dark green in the image. First, dihydroxyacetone phosphate (or glycerone phosphate) from glycolysis is used by the cytosolic enzyme glycerol-3-phosphate dehydrogenase [NAD(+)] to synthesize sn-glycerol 3-phosphate. Second, the mitochondrial outer membrane enzyme glycerol-3-phosphate acyltransferase esterifies an acyl-group to the sn-1 position of sn-glycerol 3-phosphate to form 1-acyl-sn-glycerol 3-phosphate (lysophosphatidic acid or LPA). The next three steps are localized to the endoplasmic reticulum membrane. The enzyme 1-acyl-sn-glycerol-3-phosphate acyltransferase converts LPA into phosphatidic acid (1,2-diacyl-sn-glycerol 3-phosphate) by esterifying an acyl-group to the sn-2 position of the glycerol backbone. Next, magnesium-dependent phosphatidate phosphatase catalyzes the conversion of phosphatidic acid into diacylglycerol. Last, the enzyme diacylglycerol O-acyltransferase synthesizes triacylglycerol from diacylglycerol and a fatty acyl-CoA.

References
PMID 18238778, PMID 21873652, PMID 16214399, PMID 8944226, PMID 24549054, PMID 7772607, PMID 14702039, PMID 17974005